Alternate Carbon and Nitrogen source, Amines and Polyamines Metabolism in an organism or community that the file does not name
Subsystem of SRR9274770.asm1 (Gibbons-Lab/2021_microbiome_course_data), a genome-scale metabolic model of an organism or community that the file does not name. It holds 5 reactions and 1 gene.
The model file names no subsystems; reactions are grouped by the subsystem or pathway that their identifiers have in BiGG, VMH, KEGG or MetaCyc, so a group may be only a fragment of its pathway.

1. CHOLINE-SULFATASE-RXN (CHOLSH), EC 3.1.6.6
   Choline sulfate + H2O => Choline + H+ + Sulfate  (cytosol)
   Genes: k79_39_89

2. Carnitine 3 dehydrogenase (CRNDH)
   L-Carnitine + Nicotinamide adenine dinucleotide => 3 dehydrocarnitine + H+ + Nicotinamide adenine dinucleotide - reduced  (cytosol)

3. 3 oxoacid CoA transferase  Succinyl CoA dehydrocarnitine (OCOAT4)
   3 dehydrocarnitine + Succinyl-CoA => 3 dehydrocarnitine coenzyme A + Succinate  (cytosol)

4. Glycine betaine CoA C acetyltransferase (GLYBACT1r)
   Coenzyme A + 3 dehydrocarnitine coenzyme A <=> Acetyl-CoA + Glycine betaine coenzyme A  (cytosol)

5. Glycine betaine CoA thioesterase (GLYBCOAT)
   Glycine betaine coenzyme A + H2O => Coenzyme A + Glycine betaine + H+  (cytosol)